Biosynthesis of nucleotide sugars - Gemella sp. oral taxon 928
KEGG pathway got01250
Organism: Gemella sp. oral taxon 928 (Prokaryotes > Bacteria > Bacilli > Gemella)
Genes are placed on KEGG's reference pathway by orthology. The organism may not use every step.
Class: Pathway map

UDP-MurNAc biosynthesis, Fru-6P => UDP-MurNAc (module M00995, complete in this genome)
1. D-Fructose 6-phosphate => D-Glucosamine 6-phosphate. L-Glutamine + D-Fructose 6-phosphate <=> L-Glutamate + D-Glucosamine 6-phosphate (R00768, EC 2.6.1.16). Catalysed by glutamine---fructose-6-phosphate transaminase (isomerizing): AXE85_00450.
2. D-Glucosamine 6-phosphate => alpha-D-Glucosamine 1-phosphate. alpha-D-Glucosamine 1-phosphate <=> D-Glucosamine 6-phosphate (R02060, EC 5.4.2.10). Catalysed by phosphoglucosamine mutase: AXE85_07065.
3. alpha-D-Glucosamine 1-phosphate => N-Acetyl-alpha-D-glucosamine 1-phosphate. Acetyl-CoA + alpha-D-Glucosamine 1-phosphate <=> CoA + N-Acetyl-alpha-D-glucosamine 1-phosphate (R05332, EC 2.3.1.157). Catalysed by bifunctional UDP-N-acetylglucosamine pyrophosphorylase / glucosamine-1-phosphate N-acetyltransferase: glmU (AXE85_07410).
4. N-Acetyl-alpha-D-glucosamine 1-phosphate => UDP-N-acetyl-alpha-D-glucosamine. UTP + N-Acetyl-alpha-D-glucosamine 1-phosphate <=> Diphosphate + UDP-N-acetyl-alpha-D-glucosamine (R00416, EC 2.7.7.23). Catalysed by bifunctional UDP-N-acetylglucosamine pyrophosphorylase / glucosamine-1-phosphate N-acetyltransferase: glmU.
5. UDP-N-acetyl-alpha-D-glucosamine => UDP-N-acetyl-3-(1-carboxyvinyl)-D-glucosamine. Phosphoenolpyruvate + UDP-N-acetyl-alpha-D-glucosamine <=> UDP-N-acetyl-3-(1-carboxyvinyl)-D-glucosamine + Orthophosphate (R00660, EC 2.5.1.7). Catalysed by UDP-N-acetylglucosamine 1-carboxyvinyltransferase: AXE85_07990.
6. UDP-N-acetyl-3-(1-carboxyvinyl)-D-glucosamine => UDP-N-acetylmuramate. UDP-N-acetylmuramate + NAD+ <=> UDP-N-acetyl-3-(1-carboxyvinyl)-D-glucosamine + NADH + H+ (R03191, EC 1.3.1.98). Catalysed by UDP-N-acetylmuramate dehydrogenase: murB (AXE85_03350). Alternatively: UDP-N-acetylmuramate + NADP+ <=> UDP-N-acetyl-3-(1-carboxyvinyl)-D-glucosamine + NADPH + H+ (R03192, EC 1.3.1.98). Catalysed by UDP-N-acetylmuramate dehydrogenase: murB.

UDP-Galf biosynthesis, UDP-Glc => UDP-Galf (module M01004, complete in this genome)
1. UDP-glucose <=> UDP-alpha-D-galactose (R00291, EC 5.1.3.2). Catalysed by UDP-glucose 4-epimerase: AXE85_00135.
2. UDP-alpha-D-galactose <=> UDP-alpha-D-galactofuranose (R00505, EC 5.4.99.9). Catalysed by UDP-galactopyranose mutase: AXE85_01075.

UDP-Glc biosynthesis, Glc => UDP-Glc (module M00549, partly present)
1. alpha-D-Glucose => alpha-D-Glucose 6-phosphate. Reaction R01786 or R02189. No gene is listed for this step.
2. alpha-D-Glucose 6-phosphate => D-Glucose 1-phosphate. D-Glucose 1-phosphate <=> alpha-D-Glucose 6-phosphate (R00959, EC 5.4.2.2). Catalysed by phosphoglucomutase: AXE85_07020.
3. D-Glucose 1-phosphate => UDP-glucose. UTP + D-Glucose 1-phosphate <=> Diphosphate + UDP-glucose (R00289, EC 2.7.7.9). Catalysed by UTP--glucose-1-phosphate uridylyltransferase: AXE85_08115.

Further reactions
* D-Fructose 6-phosphate <=> D-Mannose 6-phosphate. D-Mannose 6-phosphate <=> D-Fructose 6-phosphate (R00772, EC 5.3.1.8). Catalysed by mannose-6-phosphate isomerase: AXE85_00560.
* UDP-2-acetamido-4-dehydro-2,6-dideoxyglucose => UDP-2-acetamido-4-amino-2,4,6-trideoxy-D-galactose. UDP-2-acetamido-4-dehydro-2,6-dideoxyglucose + L-Glutamate <=> UDP-2-acetamido-4-amino-2,4,6-trideoxy-D-galactose + 2-Oxoglutarate (R13442, EC 2.6.1.-). Catalysed by UDP-4-amino-4,6-dideoxy-N-acetyl-beta-L-altrosamine / UDP-2-acetamido-4-dehydro-2,6-dideoxyglucose transaminase: AXE85_01100.
* D-Glucose 1-phosphate => ADP-glucose. ATP + D-Glucose 1-phosphate <=> Diphosphate + ADP-glucose (R00948, EC 2.7.7.27). Catalysed by glucose-1-phosphate adenylyltransferase: glgC (AXE85_04265), AXE85_04270.
* alpha-D-Glucose 6-phosphate <=> D-Fructose 6-phosphate (R13199, EC 5.3.1.9). Catalysed by glucose-6-phosphate isomerase: AXE85_03160.
* UDP-L-arabinose <=> UDP-L-arabinofuranose (R09009, EC 5.4.99.9). Catalysed by UDP-galactopyranose mutase: AXE85_01075.

Modules complete in this genome
* UDP-GlcNAc biosynthesis, prokaryotes, Fru-6P => UDP-GlcNAc (M00909)
* UDP-MurNAc biosynthesis, Fru-6P => UDP-MurNAc (M00995)
* UDP-Galf biosynthesis, UDP-Glc => UDP-Galf (M01004)
